One subsystem of Model Exported from COBRA Toolbox (emilpaulitz/PCM), a genome-scale metabolic model of an organism or community that the file does not name: 3 reactions.

reaction | equation | compartment | EC | gene rule | PMID
uracil hydro-lyase (adding D-ribose 5-phosphate;pseudouridine-5'-phosphate-forming) | 2 H+, proton + D-Ribose 5-phosphate + Uracil + 0.447474 prot_standard → H2O, water + Pseudouridine 5'-phosphate | chloroplast | 4.2.1.70 | - | -
uracil hydro-lyase (adding D-ribose 5-phosphate;pseudouridine-5'-phosphate-forming) (reversible) | H2O, water + Pseudouridine 5'-phosphate + 0.447474 prot_standard → 2 H+, proton + D-Ribose 5-phosphate + Uracil | chloroplast | 4.2.1.70 | - | -
ATP:pseudouridine 5'-phosphotransferase | Adenosine 5-triphosphate + H+, proton + Pseudouridine + 0.447474 prot_standard → Adenosine 5-diphosphate + Pseudouridine 5'-phosphate | chloroplast | 2.7.1.83 | - | -

Subsystem: MetaCyc:pseudouridine degradation